Transport, periplasmatic in Escherichia coli NCCP15647 (part 4 of 5)
Subsystem of AGORA2 Escherichia coli NCCP15647, a genome-scale metabolic model of Escherichia coli NCCP15647, version 2.01. It holds 1159 reactions.

693. Isosorbide 5-Mononitrate  diffusion extracellular to periplasm
   Isosorbide 5-Mononitrate [extracellular space] ⇌ Isosorbide 5-Mononitrate [periplasm]

694. Ketoprofen Glucuronide diffusion extracellular to periplasm
   Ketoprofen Glucuronide [extracellular space] ⇌ Ketoprofen Glucuronide [periplasm]

695. Glucuronate transport in via proton symport Ketoprofen Glucuronide, periplasmatic
   H+ [periplasm] + Ketoprofen Glucuronide [periplasm] → H+ [cytosol] + Ketoprofen Glucuronide [cytosol]

696. beta-glucuronidase reaction product export Ketoprofen (2-(3-Benzoylphenyl)Propionic Acid), periplasmatic
   Ketoprofen (2-(3-Benzoylphenyl)Propionic Acid) [cytosol] → Ketoprofen (2-(3-Benzoylphenyl)Propionic Acid) [periplasm]

697. Ketoprofen (2-(3-Benzoylphenyl)Propionic Acid) diffusion extracellular to periplasm
   Ketoprofen (2-(3-Benzoylphenyl)Propionic Acid) [extracellular space] ⇌ Ketoprofen (2-(3-Benzoylphenyl)Propionic Acid) [periplasm]

698. potassium diffusion extracellular to periplasm
   potassium [extracellular space] ⇌ potassium [periplasm]

699. potassium transport via uniport reversible (facilitated diffusion), periplasmatic
   potassium [periplasm] ⇌ potassium [cytosol]

700. potassium proton antiporter irreversible, periplasmatic
   H+ [periplasm] + potassium [cytosol] → H+ [cytosol] + potassium [periplasm]

701. Lactulose diffusion extracellular to periplasm
   Lactulose [extracellular space] ⇌ Lactulose [periplasm]

702. Lactulose transport via proton symport, periplasmatic
   H+ [periplasm] + Lactulose [periplasm] ⇌ H+ [cytosol] + Lactulose [cytosol]

703. D-lactate diffusion extracellular to periplasm
   D-lactate [extracellular space] ⇌ D-lactate [periplasm]

704. D-Lactate Transport via Proton Symport, periplasmatic
   H+ [periplasm] + D-lactate [periplasm] ⇌ H+ [cytosol] + D-lactate [cytosol]

705. L-lactate diffusion extracellular to periplasm
   L-lactate [extracellular space] ⇌ L-lactate [periplasm]

706. L-Lactate Reversible Transport via Proton Symport, periplasmatic
   H+ [periplasm] + L-lactate [periplasm] ⇌ H+ [cytosol] + L-lactate [cytosol]

707. Lactose diffusion extracellular to periplasm
   Lactose [extracellular space] ⇌ Lactose [periplasm]

708. lactose transport via ABC system (import), periplasmatic
   ATP [cytosol] + H2O [cytosol] + Lactose [periplasm] → ADP [cytosol] + H+ [cytosol] + Lactose [cytosol] + phosphate [cytosol]

709. Lactose transport via proton symport, periplasmatic
   H+ [periplasm] + Lactose [periplasm] ⇌ H+ [cytosol] + Lactose [cytosol]

710. L-cysteate(1-) diffusion extracellular to periplasm
   L-cysteate(1-) [extracellular space] ⇌ L-cysteate(1-) [periplasm]

711. L-cysteate transport via ABC system, periplasmatic
   L-cysteate(1-) [periplasm] + ATP [cytosol] + H2O [cytosol] → L-cysteate(1-) [cytosol] + ADP [cytosol] + H+ [cytosol] + phosphate [cytosol]

712. L-leucine diffusion extracellular to periplasm
   L-leucine [extracellular space] ⇌ L-leucine [periplasm]

713. L-leucine transport via ABC system, periplasmatic
   ATP [cytosol] + H2O [cytosol] + L-leucine [periplasm] → ADP [cytosol] + H+ [cytosol] + L-leucine [cytosol] + phosphate [cytosol]

714. L-leucine reversible transport via proton symport, periplasmatic
   H+ [periplasm] + L-leucine [periplasm] ⇌ H+ [cytosol] + L-leucine [cytosol]

715. beta-glucuronidase reaction product export Losartan-E3174/ losartan-M6, periplasmatic
   Losartan-E3174/ losartan-M6 [cytosol] → Losartan-E3174/ losartan-M6 [periplasm]

716. Losartan-E3174/ losartan-M6 diffusion extracellular to periplasm
   Losartan-E3174/ losartan-M6 [extracellular space] ⇌ Losartan-E3174/ losartan-M6 [periplasm]

717. Losartan-N1-glucuronide diffusion extracellular to periplasm
   Losartan-N1-glucuronide [extracellular space] ⇌ Losartan-N1-glucuronide [periplasm]

718. Glucuronate transport in via proton symport Losartan-N1-glucuronide, periplasmatic
   H+ [periplasm] + Losartan-N1-glucuronide [periplasm] → H+ [cytosol] + Losartan-N1-glucuronide [cytosol]

719. Losartan-M4 (glucuronide derivative) diffusion extracellular to periplasm
   Losartan-M4 (glucuronide derivative) [extracellular space] ⇌ Losartan-M4 (glucuronide derivative) [periplasm]

720. Glucuronate transport in via proton symport Losartan-M4 (glucuronide derivative), periplasmatic
   H+ [periplasm] + Losartan-M4 (glucuronide derivative) [periplasm] → H+ [cytosol] + Losartan-M4 (glucuronide derivative) [cytosol]

721. Losartan-N2-glucuronide / Losartan-M7 diffusion extracellular to periplasm
   Losartan-N2-glucuronide / Losartan-M7 [extracellular space] ⇌ Losartan-N2-glucuronide / Losartan-M7 [periplasm]

722. Glucuronate transport in via proton symport Losartan-N2-glucuronide / Losartan-M7, periplasmatic
   H+ [periplasm] + Losartan-N2-glucuronide / Losartan-M7 [periplasm] → H+ [cytosol] + Losartan-N2-glucuronide / Losartan-M7 [cytosol]

723. beta-glucuronidase reaction product export Losartan, periplasmatic
   Losartan [cytosol] → Losartan [periplasm]

724. Losartan diffusion extracellular to periplasm
   Losartan [extracellular space] ⇌ Losartan [periplasm]

725. Glycodeoxycholic Acid diffusion extracellular to periplasm
   Glycodeoxycholic Acid [extracellular space] ⇌ Glycodeoxycholic Acid [periplasm]

726. Maltohexaose diffusion extracellular to periplasm
   Maltohexaose [extracellular space] ⇌ Maltohexaose [periplasm]

727. maltohexaose transport via ABC system, periplasmatic
   ATP [cytosol] + H2O [cytosol] + Maltohexaose [periplasm] → ADP [cytosol] + H+ [cytosol] + Maltohexaose [cytosol] + phosphate [cytosol]

728. maltotriose diffusion extracellular to periplasm
   maltotriose [extracellular space] ⇌ maltotriose [periplasm]

729. Maltotriose transport via ABC system, periplasmatic, EC 3.6.3
   ATP [cytosol] + H2O [cytosol] + maltotriose [periplasm] → ADP [cytosol] + H+ [cytosol] + maltotriose [cytosol] + phosphate [cytosol]

730. Maltose diffusion extracellular to periplasm
   Maltose [extracellular space] ⇌ Maltose [periplasm]

731. maltose transport via ABC system, periplasmatic, EC 3.6.3.19
   ATP [cytosol] + H2O [cytosol] + Maltose [periplasm] → ADP [cytosol] + H+ [cytosol] + Maltose [cytosol] + phosphate [cytosol]

732. maltose transport via PEP:Pyr PTS, periplasmatic
   Maltose [periplasm] + Phosphoenolpyruvate [cytosol] → Maltose 6-phosphate [cytosol] + Pyruvate [cytosol]

733. (S)-malate(2-) diffusion extracellular to periplasm
   L-malate [extracellular space] ⇌ L-malate [periplasm]

734. Malate transport via proton symport (2 H), periplasmatic
   2 H+ [periplasm] + L-malate [periplasm] → 2 H+ [cytosol] + L-malate [cytosol]

735. L-malate reversible transport via proton symport, periplasmatic
   H+ [periplasm] + L-malate [periplasm] ⇌ H+ [cytosol] + L-malate [cytosol]

736. D-Mannose 6-phosphate diffusion extracellular to periplasm
   D-Mannose 6-phosphate [extracellular space] ⇌ D-Mannose 6-phosphate [periplasm]

737. Mannose-6-phosphate transport via phosphate antiport, periplasmatic
   D-Mannose 6-phosphate [periplasm] + 2 phosphate [cytosol] → D-Mannose 6-phosphate [cytosol] + 2 phosphate [periplasm]

738. mannotriose (beta-1,4) diffusion extracellular to periplasm
   mannotriose (beta-1,4) [extracellular space] ⇌ mannotriose (beta-1,4) [periplasm]

739. mannotriose transport via ABC transporter, periplasmatic
   ATP [cytosol] + H2O [cytosol] + mannotriose (beta-1,4) [periplasm] → ADP [cytosol] + H+ [cytosol] + mannotriose (beta-1,4) [cytosol] + phosphate [cytosol]

740. D-Mannose diffusion extracellular to periplasm
   D-Mannose [extracellular space] ⇌ D-Mannose [periplasm]

741. mannose transport via ABC transporter, periplasmatic
   ATP [cytosol] + H2O [cytosol] + D-Mannose [periplasm] → ADP [cytosol] + H+ [cytosol] + D-Mannose [cytosol] + phosphate [cytosol]

742. D-mannose transport via PEP:Pyr PTS, periplasmatic
   D-Mannose [periplasm] + Phosphoenolpyruvate [cytosol] → D-Mannose 6-phosphate [cytosol] + Pyruvate [cytosol]

743. Midazolam-Glucuronide diffusion extracellular to periplasm
   Midazolam-Glucuronide [extracellular space] ⇌ Midazolam-Glucuronide [periplasm]

744. Glucuronate transport in via proton symport Midazolam-glucuronide, periplasmatic
   H+ [periplasm] + Midazolam-Glucuronide [periplasm] → H+ [cytosol] + Midazolam-Glucuronide [cytosol]

745. Midazolam Glucuronide diffusion extracellular to periplasm
   Midazolam Glucuronide [extracellular space] ⇌ Midazolam Glucuronide [periplasm]

746. Glucuronate transport in via proton symport Midazolam Glucuronide, periplasmatic
   H+ [periplasm] + Midazolam Glucuronide [periplasm] → H+ [cytosol] + Midazolam Glucuronide [cytosol]

747. beta-glucuronidase reaction product export Midazolam, periplasmatic
   Midazolam [cytosol] → Midazolam [periplasm]

748. Midazolam diffusion extracellular to periplasm
   Midazolam [extracellular space] ⇌ Midazolam [periplasm]

749. Melibiose diffusion extracellular to periplasm
   Melibiose [extracellular space] ⇌ Melibiose [periplasm]

750. Melibiose transport in via symport, reversible, periplasmatic
   H+ [periplasm] + Melibiose [periplasm] ⇌ H+ [cytosol] + Melibiose [cytosol]

751. methanol diffusion extracellular to periplasm
   methanol [extracellular space] ⇌ methanol [periplasm]

752. Methanol Diffusion, periplasmatic
   methanol [periplasm] ⇌ methanol [cytosol]

753. L-methionyl-L-alanine diffusion extracellular to periplasm
   L-methionyl-L-alanine [extracellular space] ⇌ L-methionyl-L-alanine [periplasm]

754. L-methionyl-L-alanine transport via ABC system, periplasmatic
   ATP [cytosol] + H2O [cytosol] + L-methionyl-L-alanine [periplasm] → ADP [cytosol] + H+ [cytosol] + L-methionyl-L-alanine [cytosol] + phosphate [cytosol]

755. L-methionine-R-sulfoxide diffusion extracellular to periplasm
   L-methionine-R-sulfoxide [extracellular space] ⇌ L-methionine-R-sulfoxide [periplasm]

756. L-methionine R-oxide transport via ABC system, periplasmatic
   ATP [cytosol] + H2O [cytosol] + L-methionine-R-sulfoxide [periplasm] → ADP [cytosol] + H+ [cytosol] + L-methionine-R-sulfoxide [cytosol] + phosphate [cytosol]

757. L-Methionine Sulfoxide diffusion extracellular to periplasm
   L-Methionine Sulfoxide [extracellular space] ⇌ L-Methionine Sulfoxide [periplasm]

758. L-methionine S-oxide transport via ABC system, periplasmatic
   ATP [cytosol] + H2O [cytosol] + L-Methionine Sulfoxide [periplasm] → ADP [cytosol] + H+ [cytosol] + L-Methionine Sulfoxide [cytosol] + phosphate [cytosol]

759. D-Methionine diffusion extracellular to periplasm
   D-Methionine [extracellular space] ⇌ D-Methionine [periplasm]

760. D-methionine transport via ABC system, periplasmatic
   ATP [cytosol] + H2O [cytosol] + D-Methionine [periplasm] → ADP [cytosol] + H+ [cytosol] + D-Methionine [cytosol] + phosphate [cytosol]

761. L-methionine diffusion extracellular to periplasm
   L-methionine [extracellular space] ⇌ L-methionine [periplasm]

762. L-methionine transport via ABC system, periplasmatic
   ATP [cytosol] + H2O [cytosol] + L-methionine [periplasm] → ADP [cytosol] + H+ [cytosol] + L-methionine [cytosol] + phosphate [cytosol]

763. magnesium diffusion extracellular to periplasm
   magnesium [extracellular space] ⇌ magnesium [periplasm]

764. magnesium transport via ABC system, periplasmatic
   ATP [cytosol] + H2O [cytosol] + magnesium [periplasm] → ADP [cytosol] + H+ [cytosol] + magnesium [cytosol] + phosphate [cytosol]

765. magnesium transport in/out via permease (no H+), periplasmatic
   magnesium [cytosol] ⇌ magnesium [periplasm]

766. Misonidazole Glucuronide diffusion extracellular to periplasm
   Misonidazole Glucuronide [extracellular space] ⇌ Misonidazole Glucuronide [periplasm]

767. Glucuronate transport in via proton symport Misonidazole Glucuronide, periplasmatic
   H+ [periplasm] + Misonidazole Glucuronide [periplasm] → H+ [cytosol] + Misonidazole Glucuronide [cytosol]

768. beta-glucuronidase reaction product export Misonidazole, periplasmatic
   Misonidazole [cytosol] → Misonidazole [periplasm]

769. Misonidazole diffusion extracellular to periplasm
   Misonidazole [extracellular space] ⇌ Misonidazole [periplasm]

770. Menaquinone Secretion/ Uptake (Menaquinone 8), periplasmatic
   Menaquinone 8 [cytosol] ⇌ Menaquinone 8 [periplasm]

771. Menaquinone 8 diffusion extracellular to periplasm
   Menaquinone 8 [extracellular space] ⇌ Menaquinone 8 [periplasm]

772. Mn2+ diffusion extracellular to periplasm
   Mn2+ [extracellular space] ⇌ Mn2+ [periplasm]

773. manganese transport via ABC system, periplasmatic
   ATP [cytosol] + H2O [cytosol] + Mn2+ [periplasm] → ADP [cytosol] + H+ [cytosol] + Mn2+ [cytosol] + phosphate [cytosol]

774. manganese transport in via proton symport, periplasmatic
   H+ [periplasm] + Mn2+ [periplasm] → H+ [cytosol] + Mn2+ [cytosol]

775. D-Mannitol diffusion extracellular to periplasm
   D-Mannitol [extracellular space] ⇌ D-Mannitol [periplasm]

776. mannitol transport via PEP:Pyr PTS, periplasmatic
   D-Mannitol [periplasm] + Phosphoenolpyruvate [cytosol] → D-Mannitol 1-phosphate [cytosol] + Pyruvate [cytosol]

777. 3-(n-Morpholino)Propanesulfonic Acid diffusion extracellular to periplasm
   3-(n-Morpholino)Propanesulfonic Acid [extracellular space] ⇌ 3-(n-Morpholino)Propanesulfonic Acid [periplasm]

778. MOPS transport via ABC system, periplasmatic
   ATP [cytosol] + H2O [cytosol] + 3-(n-Morpholino)Propanesulfonic Acid [periplasm] → ADP [cytosol] + H+ [cytosol] + 3-(n-Morpholino)Propanesulfonic Acid [cytosol] + phosphate [cytosol]

779. Menaquinone 7 secretion, periplasmatic
   Menaquinone 7 [cytosol] → Menaquinone 7 [periplasm]

780. Menaquinone 7 diffusion extracellular to periplasm
   Menaquinone 7 [extracellular space] ⇌ Menaquinone 7 [periplasm]

781. Morphine 3-Glucuronide diffusion extracellular to periplasm
   Morphine 3-Glucuronide [extracellular space] ⇌ Morphine 3-Glucuronide [periplasm]

782. Glucuronate transport in via proton symport Morphine 3-Glucuronide, periplasmatic
   H+ [periplasm] + Morphine 3-Glucuronide [periplasm] → H+ [cytosol] + Morphine 3-Glucuronide [cytosol]

783. Morphine 6-Glucuronide diffusion extracellular to periplasm
   Morphine 6-Glucuronide [extracellular space] ⇌ Morphine 6-Glucuronide [periplasm]

784. Glucuronate transport in via proton symport Morphine 6-Glucuronide, periplasmatic
   H+ [periplasm] + Morphine 6-Glucuronide [periplasm] → H+ [cytosol] + Morphine 6-Glucuronide [cytosol]

785. beta-glucuronidase reaction product export Morphine, periplasmatic
   Morphine [cytosol] → Morphine [periplasm]

786. Morphine diffusion extracellular to periplasm
   Morphine [extracellular space] ⇌ Morphine [periplasm]

787. methanesulfonate diffusion extracellular to periplasm
   methanesulfonate [extracellular space] ⇌ methanesulfonate [periplasm]

788. methanesulfonate transport via ABC system (periplasm), periplasmatic
   ATP [cytosol] + H2O [cytosol] + methanesulfonate [periplasm] → ADP [cytosol] + H+ [cytosol] + methanesulfonate [cytosol] + phosphate [cytosol]

789. Transport of Thf, Extracellular , periplasmatic
   5-Methyltetrahydrofolate [cytosol] → 5-Methyltetrahydrofolate [periplasm]

790. Metronidazole Beta-D-Glucuronide diffusion extracellular to periplasm
   Metronidazole Beta-D-Glucuronide [extracellular space] ⇌ Metronidazole Beta-D-Glucuronide [periplasm]

791. Glucuronate transport in via proton symport Metronidazole Beta-D-Glucuronide, periplasmatic
   H+ [periplasm] + Metronidazole Beta-D-Glucuronide [periplasm] → H+ [cytosol] + Metronidazole Beta-D-Glucuronide [cytosol]

792. beta-glucuronidase reaction product export Metronidazole, periplasmatic
   Metronidazole [cytosol] → Metronidazole [periplasm]

793. Metronidazole diffusion extracellular to periplasm
   Metronidazole [extracellular space] ⇌ Metronidazole [periplasm]

794. Sodium diffusion extracellular to periplasm
   Sodium [extracellular space] ⇌ Sodium [periplasm]

795. Nicotinic acid transport by proton symport reversible, periplasmatic
   H+ [cytosol] + Nicotinate [cytosol] ⇌ H+ [periplasm] + Nicotinate [periplasm]

796. Nicotinate diffusion extracellular to periplasm
   Nicotinate [extracellular space] ⇌ Nicotinate [periplasm]

797. Sodium Proton Antiporter (H:Na Is 1:1), periplasmatic
   H+ [periplasm] + Sodium [cytosol] ⇌ H+ [cytosol] + Sodium [periplasm]

798. Nicotinamide transport by proton symport reversible, periplasmatic
   H+ [cytosol] + Nicotinamide [cytosol] ⇌ H+ [periplasm] + Nicotinamide [periplasm]

799. Nicotinamide diffusion extracellular to periplasm
   Nicotinamide [extracellular space] ⇌ Nicotinamide [periplasm]

800. Nitrosochloramphenicol diffusion extracellular to periplasm
   Nitrosochloramphenicol [extracellular space] ⇌ Nitrosochloramphenicol [periplasm]

801. Transport of Ammonium ion, periplasmatic
   Ammonium [periplasm] ⇌ Ammonium [cytosol]

802. Ammonium diffusion extracellular to periplasm
   Ammonium [extracellular space] ⇌ Ammonium [periplasm]

803. NMN diffusion extracellular to periplasm
   NMN [extracellular space] ⇌ NMN [periplasm]

804. NMN permease, periplasmatic
   NMN [periplasm] → NMN [cytosol]

805. Nitrite diffusion extracellular to periplasm
   Nitrite [extracellular space] ⇌ Nitrite [periplasm]

806. nitrite transport in via proton symport, irreversible, periplasmatic
   H+ [periplasm] + Nitrite [periplasm] → H+ [cytosol] + Nitrite [cytosol]

807. nitrate transport in via nitrite antiport, periplasmatic
   Nitrite [cytosol] + Nitrate [periplasm] → Nitrite [periplasm] + Nitrate [cytosol]

808. Nitrate diffusion extracellular to periplasm
   Nitrate [extracellular space] ⇌ Nitrate [periplasm]

809. nitrate transport via ABC system, periplasmatic, EC 3.6.3.26
   ATP [cytosol] + H2O [cytosol] + Nitrate [periplasm] → ADP [cytosol] + H+ [cytosol] + Nitrate [cytosol] + phosphate [cytosol]

810. nitrate transport in via proton symport, periplasmatic
   H+ [periplasm] + Nitrate [periplasm] → H+ [cytosol] + Nitrate [cytosol]

811. Nisoldipine (M5) Glucuronide diffusion extracellular to periplasm
   Nisoldipine (M5) Glucuronide [extracellular space] ⇌ Nisoldipine (M5) Glucuronide [periplasm]

812. Glucuronate transport in via proton symport Nisoldipine (M5) Glucuronide, periplasmatic
   H+ [periplasm] + Nisoldipine (M5) Glucuronide [periplasm] → H+ [cytosol] + Nisoldipine (M5) Glucuronide [cytosol]

813. beta-glucuronidase reaction product export Nisoldipine (M5), periplasmatic
   Nisoldipine (M5) [cytosol] → Nisoldipine (M5) [periplasm]

814. Nisoldipine (M5) diffusion extracellular to periplasm
   Nisoldipine (M5) [extracellular space] ⇌ Nisoldipine (M5) [periplasm]

815. Norverapamil Glucuronide diffusion extracellular to periplasm
   Norverapamil Glucuronide [extracellular space] ⇌ Norverapamil Glucuronide [periplasm]

816. Glucuronate transport in via proton symport Norverapamil Glucuronide, periplasmatic
   H+ [periplasm] + Norverapamil Glucuronide [periplasm] → H+ [cytosol] + Norverapamil Glucuronide [cytosol]

817. Norverapamil diffusion extracellular to periplasm
   Norverapamil [extracellular space] ⇌ Norverapamil [periplasm]

818. Nitrazepam, Benzalin, Neozepam diffusion extracellular to periplasm
   Nitrazepam, Benzalin, Neozepam [extracellular space] ⇌ Nitrazepam, Benzalin, Neozepam [periplasm]

819. N-Hydroxylated Phenacetin Glucuronide diffusion extracellular to periplasm
   N-Hydroxylated Phenacetin Glucuronide [extracellular space] ⇌ N-Hydroxylated Phenacetin Glucuronide [periplasm]

820. Glucuronate transport in via proton symport N-Hydroxylated Phenacetin Glucuronide, periplasmatic
   N-Hydroxylated Phenacetin Glucuronide [periplasm] + H+ [periplasm] → N-Hydroxylated Phenacetin Glucuronide [cytosol] + H+ [cytosol]

821. beta-glucuronidase reaction product export N-Hydroxylated Phenacetin, periplasmatic
   N-Hydroxylated Phenacetin [cytosol] → N-Hydroxylated Phenacetin [periplasm]

822. N-Hydroxylated Phenacetin diffusion extracellular to periplasm
   N-Hydroxylated Phenacetin [extracellular space] ⇌ N-Hydroxylated Phenacetin [periplasm]

823. O2 transport in via diffusion, periplasmatic
   O2 [periplasm] → O2 [cytosol]

824. O2 diffusion extracellular to periplasm
   O2 [extracellular space] ⇌ O2 [periplasm]

825. octadecanoate (n-C18:0) diffusion extracellular to periplasm
   octadecanoate (n-C18:0) [extracellular space] ⇌ octadecanoate (n-C18:0) [periplasm]

826. Octadecanoate transport via proton symport, periplasmatic
   H+ [periplasm] + octadecanoate (n-C18:0) [periplasm] → H+ [cytosol] + octadecanoate (n-C18:0) [cytosol]

827. O-Desmethylepigalantamine Glucuronide diffusion extracellular to periplasm
   O-Desmethylepigalantamine Glucuronide [extracellular space] ⇌ O-Desmethylepigalantamine Glucuronide [periplasm]

828. Glucuronate transport in via proton symport O-Desmethylepigalantamine Glucuronide, periplasmatic
   H+ [periplasm] + O-Desmethylepigalantamine Glucuronide [periplasm] → H+ [cytosol] + O-Desmethylepigalantamine Glucuronide [cytosol]

829. beta-glucuronidase reaction product export O-Desmethylepigalantamine, periplasmatic
   O-Desmethylepigalantamine [cytosol] → O-Desmethylepigalantamine [periplasm]

830. O-Desmethylepigalantamine diffusion extracellular to periplasm
   O-Desmethylepigalantamine [extracellular space] ⇌ O-Desmethylepigalantamine [periplasm]

831. O-Desmethylgalantamine Glucuronide diffusion extracellular to periplasm
   O-Desmethylgalantamine Glucuronide [extracellular space] ⇌ O-Desmethylgalantamine Glucuronide [periplasm]

832. Glucuronate transport in via proton symport O-Desmethylgalantamine Glucuronide, periplasmatic
   H+ [periplasm] + O-Desmethylgalantamine Glucuronide [periplasm] → H+ [cytosol] + O-Desmethylgalantamine Glucuronide [cytosol]

833. beta-glucuronidase reaction product export O-Desmethylgalantamine, periplasmatic
   O-Desmethylgalantamine [cytosol] → O-Desmethylgalantamine [periplasm]

834. O-Desmethylgalantamine diffusion extracellular to periplasm
   O-Desmethylgalantamine [extracellular space] ⇌ O-Desmethylgalantamine [periplasm]

835. Etravarine Monohydroxylated Glucuronide (M7) diffusion extracellular to periplasm
   Etravarine Monohydroxylated Glucuronide (M7) [extracellular space] ⇌ Etravarine Monohydroxylated Glucuronide (M7) [periplasm]

836. Glucuronate transport in via proton symport Etravarine Monohydroxylated Glucuronide (M7), periplasmatic
   H+ [periplasm] + Etravarine Monohydroxylated Glucuronide (M7) [periplasm] → H+ [cytosol] + Etravarine Monohydroxylated Glucuronide (M7) [cytosol]

837. beta-glucuronidase reaction product export Etravarine Monohydroxylated (M1  M2  M3), periplasmatic
   Etravarine Monohydroxylated (M1, M2, M3) [cytosol] → Etravarine Monohydroxylated (M1, M2, M3) [periplasm]

838. Etravarine Monohydroxylated (M1, M2, M3) diffusion extracellular to periplasm
   Etravarine Monohydroxylated (M1, M2, M3) [extracellular space] ⇌ Etravarine Monohydroxylated (M1, M2, M3) [periplasm]

839. Phenobarbital O-Glucuronide diffusion extracellular to periplasm
   Phenobarbital O-Glucuronide [extracellular space] ⇌ Phenobarbital O-Glucuronide [periplasm]

840. Glucuronate transport in via proton symport Phenobarbital O-Glucuronide, periplasmatic
   H+ [periplasm] + Phenobarbital O-Glucuronide [periplasm] → H+ [cytosol] + Phenobarbital O-Glucuronide [cytosol]

841. beta-glucuronidase reaction product export P-Hydroxyphenobarbital, periplasmatic
   P-Hydroxyphenobarbital [cytosol] → P-Hydroxyphenobarbital [periplasm]

842. P-Hydroxyphenobarbital diffusion extracellular to periplasm
   P-Hydroxyphenobarbital [extracellular space] ⇌ P-Hydroxyphenobarbital [periplasm]

843. Oxalate secretion by diffusion, periplasmatic
   oxalate(2-) [cytosol] → oxalate(2-) [periplasm]

844. oxalate(2-) diffusion extracellular to periplasm
   oxalate(2-) [extracellular space] ⇌ oxalate(2-) [periplasm]

845. phenylacetate diffusion extracellular to periplasm
   phenylacetate [extracellular space] ⇌ phenylacetate [periplasm]

846. phenylacetate transport in via proton symporter, periplasmatic
   H+ [periplasm] + phenylacetate [periplasm] ⇌ H+ [cytosol] + phenylacetate [cytosol]

847. Lead diffusion extracellular to periplasm
   Lead [extracellular space] ⇌ Lead [periplasm]

848. Lead (Pb+2) ABC transporter, periplasmatic
   ATP [cytosol] + H2O [cytosol] + Lead [cytosol] → ADP [cytosol] + H+ [cytosol] + Lead [periplasm] + phosphate [cytosol]

849. p-Cresol diffusion extracellular to periplasm
   p-Cresol [extracellular space] ⇌ p-Cresol [periplasm]

850. p-cresol transport via proton symport, periplasmatic
   H+ [periplasm] + p-Cresol [periplasm] ⇌ H+ [cytosol] + p-Cresol [cytosol]

851. Protoheme diffusion extracellular to periplasm
   Protoheme [extracellular space] ⇌ Protoheme [periplasm]

852. Heme transport via ABC system, periplasmatic
   ATP [cytosol] + H2O [cytosol] + Protoheme [periplasm] → ADP [cytosol] + H+ [cytosol] + Protoheme [cytosol] + phosphate [cytosol]

853. L-phenylalanine diffusion extracellular to periplasm
   L-phenylalanine [extracellular space] ⇌ L-phenylalanine [periplasm]

854. L-phenylalanine transport via proton symport, periplasmatic
   H+ [periplasm] + L-phenylalanine [periplasm] → H+ [cytosol] + L-phenylalanine [cytosol]

855. Transport of L-Phenylalanine  via Diffusion, periplasmatic
   L-phenylalanine [periplasm] ⇌ L-phenylalanine [cytosol]

856. 3-(3-Hydroxyphenyl)Propionate Glucuronide diffusion extracellular to periplasm
   3-(3-Hydroxyphenyl)Propionate Glucuronide [extracellular space] ⇌ 3-(3-Hydroxyphenyl)Propionate Glucuronide [periplasm]

857. Glucuronate transport in via proton symport 3-(3-Hydroxyphenyl)Propionate Glucuronide, periplasmatic
   H+ [periplasm] + 3-(3-Hydroxyphenyl)Propionate Glucuronide [periplasm] → H+ [cytosol] + 3-(3-Hydroxyphenyl)Propionate Glucuronide [cytosol]

858. beta-glucuronidase reaction product export 3-(3-hydroxyphenyl)propionate, periplasmatic
   p-hydroxyphenylpropionic acid [cytosol] → p-hydroxyphenylpropionic acid [periplasm]

859. p-hydroxyphenylpropionic acid diffusion extracellular to periplasm
   p-hydroxyphenylpropionic acid [extracellular space] ⇌ p-hydroxyphenylpropionic acid [periplasm]

860. Phenacetin Glucuronide diffusion extracellular to periplasm
   Phenacetin Glucuronide [extracellular space] ⇌ Phenacetin Glucuronide [periplasm]

861. Glucuronate transport in via proton symport Phenacetin Glucuronide, periplasmatic
   H+ [periplasm] + Phenacetin Glucuronide [periplasm] → H+ [cytosol] + Phenacetin Glucuronide [cytosol]

862. Pimelate diffusion extracellular to periplasm
   Pimelate [extracellular space] ⇌ Pimelate [periplasm]

863. pimelate transport via diffusion, reversible, periplasmatic
   Pimelate [periplasm] ⇌ Pimelate [cytosol]

864. phosphate transport via ABC system, periplasmatic
   ATP [cytosol] + H2O [cytosol] + phosphate [periplasm] → ADP [cytosol] + H+ [cytosol] + 2 phosphate [cytosol]

865. PIt6b irreversible, periplasmatic
   H+ [periplasm] + phosphate [periplasm] → H+ [cytosol] + phosphate [cytosol]

866. PIt7ir, periplasmatic
   3 Sodium [periplasm] + phosphate [periplasm] → 3 Sodium [cytosol] + phosphate [cytosol]

867. hydrogenphosphate diffusion extracellular to periplasm
   phosphate [extracellular space] ⇌ phosphate [periplasm]

868. (R)-Pantothenate diffusion extracellular to periplasm
   (R)-Pantothenate [extracellular space] ⇌ (R)-Pantothenate [periplasm]

869. Pantothenate sodium symporter, periplasmatic
   Sodium [periplasm] + (R)-Pantothenate [periplasm] → Sodium [cytosol] + (R)-Pantothenate [cytosol]

870. Propionate transport via proton symport reversible, periplasmatic
   H+ [cytosol] + Propionate [cytosol] ⇌ H+ [periplasm] + Propionate [periplasm]

871. propionate diffusion extracellular to periplasm
   Propionate [extracellular space] ⇌ Propionate [periplasm]

872. Diphosphate exporter, periplasmatic
   Diphosphate [cytosol] → Diphosphate [periplasm]

873. Diphosphate diffusion extracellular to periplasm
   Diphosphate [extracellular space] ⇌ Diphosphate [periplasm]

874. Phenylpropanoate diffusion extracellular to periplasm
   Phenylpropanoate [extracellular space] ⇌ Phenylpropanoate [periplasm]

875. 3-phenylpropionate transport via proton symport, reversible, periplasmatic
   H+ [periplasm] + Phenylpropanoate [periplasm] ⇌ H+ [cytosol] + Phenylpropanoate [cytosol]

876. Probenecid Acyl Beta-D-Glucuronide diffusion extracellular to periplasm
   Probenecid Acyl Beta-D-Glucuronide [extracellular space] ⇌ Probenecid Acyl Beta-D-Glucuronide [periplasm]

877. Glucuronate transport in via proton symport Probenecid Acyl Beta-D-Glucuronide, periplasmatic
   H+ [periplasm] + Probenecid Acyl Beta-D-Glucuronide [periplasm] → H+ [cytosol] + Probenecid Acyl Beta-D-Glucuronide [cytosol]

878. beta-glucuronidase reaction product export Probenecid, periplasmatic
   Probenecid [cytosol] → Probenecid [periplasm]

879. Probenecid diffusion extracellular to periplasm
   Probenecid [extracellular space] ⇌ Probenecid [periplasm]

880. Prontosil Glucuronide diffusion extracellular to periplasm
   Prontosil Glucuronide [extracellular space] ⇌ Prontosil Glucuronide [periplasm]

881. Glucuronate transport in via proton symport Prontosil Glucuronide, periplasmatic
   H+ [periplasm] + Prontosil Glucuronide [periplasm] → H+ [cytosol] + Prontosil Glucuronide [cytosol]

882. beta-glucuronidase reaction product export Prontosil, periplasmatic
   Prontosil [cytosol] → Prontosil [periplasm]

883. Prontosil diffusion extracellular to periplasm
   Prontosil [extracellular space] ⇌ Prontosil [periplasm]

884. Propranolol Glucuronide diffusion extracellular to periplasm
   Propranolol Glucuronide [extracellular space] ⇌ Propranolol Glucuronide [periplasm]

885. Glucuronate transport in via proton symport Propranolol Glucuronide, periplasmatic
   H+ [periplasm] + Propranolol Glucuronide [periplasm] → H+ [cytosol] + Propranolol Glucuronide [cytosol]

886. beta-glucuronidase reaction product export Propranolol, periplasmatic
   Propranolol [cytosol] → Propranolol [periplasm]

887. Propranolol diffusion extracellular to periplasm
   Propranolol [extracellular space] ⇌ Propranolol [periplasm]

888. L-proline diffusion extracellular to periplasm
   L-proline [extracellular space] ⇌ L-proline [periplasm]

889. Transport of Proline via Pat4, periplasmatic
   L-proline [periplasm] ⇌ L-proline [cytosol]

890. L-proline transport via ABC system, periplasmatic
   ATP [cytosol] + H2O [cytosol] + L-proline [periplasm] → ADP [cytosol] + H+ [cytosol] + phosphate [cytosol] + L-proline [cytosol]

891. L proline transport in via proton symport, periplasmatic
   H+ [periplasm] + L-proline [periplasm] → H+ [cytosol] + L-proline [cytosol]

892. Na+/Proline-L Symporter, periplasmatic
   Sodium [periplasm] + L-proline [periplasm] → Sodium [cytosol] + L-proline [cytosol]

893. Paroxetine Mii Glucuronide diffusion extracellular to periplasm
   Paroxetine Mii Glucuronide [extracellular space] ⇌ Paroxetine Mii Glucuronide [periplasm]

894. Glucuronate transport in via proton symport Paroxetine Mii Glucuronide, periplasmatic
   H+ [periplasm] + Paroxetine Mii Glucuronide [periplasm] → H+ [cytosol] + Paroxetine Mii Glucuronide [cytosol]

895. beta-glucuronidase reaction product export Paroxetine Mii, periplasmatic
   Paroxetine Mii [cytosol] → Paroxetine Mii [periplasm]

896. Paroxetine Mii diffusion extracellular to periplasm
   Paroxetine Mii [extracellular space] ⇌ Paroxetine Mii [periplasm]

897. Paroxetine Mi Glucuronide diffusion extracellular to periplasm
   Paroxetine Mi Glucuronide [extracellular space] ⇌ Paroxetine Mi Glucuronide [periplasm]

898. Glucuronate transport in via proton symport Paroxetine Mi Glucuronide, periplasmatic
   H+ [periplasm] + Paroxetine Mi Glucuronide [periplasm] → H+ [cytosol] + Paroxetine Mi Glucuronide [cytosol]

899. beta-glucuronidase reaction product export Paroxetine Mi, periplasmatic
   Paroxetine Mi [cytosol] → Paroxetine Mi [periplasm]

900. Paroxetine Mi diffusion extracellular to periplasm
   Paroxetine Mi [extracellular space] ⇌ Paroxetine Mi [periplasm]

901. pitavastatin-glucuronide diffusion extracellular to periplasm
   pitavastatin-glucuronide [extracellular space] ⇌ pitavastatin-glucuronide [periplasm]

902. Glucuronate transport in via proton symport pitavastatin-glucuronide, periplasmatic
   H+ [periplasm] + pitavastatin-glucuronide [periplasm] → H+ [cytosol] + pitavastatin-glucuronide [cytosol]

903. beta-glucuronidase reaction product export pitavastatin, periplasmatic
   pitavastatin [cytosol] → pitavastatin [periplasm]

904. pitavastatin diffusion extracellular to periplasm
   pitavastatin [extracellular space] ⇌ pitavastatin [periplasm]

905. pravastatin glucuronide diffusion extracellular to periplasm
   pravastatin glucuronide [extracellular space] ⇌ pravastatin glucuronide [periplasm]

906. Glucuronate transport in via proton symport pravastatin glucuronide, periplasmatic
   H+ [periplasm] + pravastatin glucuronide [periplasm] → H+ [cytosol] + pravastatin glucuronide [cytosol]

907. beta-glucuronidase reaction product export pravastatin, periplasmatic
   pravastatin [cytosol] → pravastatin [periplasm]

908. pravastatin diffusion extracellular to periplasm
   pravastatin [extracellular space] ⇌ pravastatin [periplasm]

909. Pyridoxamine diffusion extracellular to periplasm
   Pyridoxamine [extracellular space] ⇌ Pyridoxamine [periplasm]

910. Pyridoxamine transport via ECF transporter, periplasmatic
   ATP [cytosol] + H2O [cytosol] + Pyridoxamine [periplasm] → ADP [cytosol] + H+ [cytosol] + phosphate [cytosol] + Pyridoxamine [cytosol]

911. Pyridoxine diffusion extracellular to periplasm
   Pyridoxine [extracellular space] ⇌ Pyridoxine [periplasm]

912. Pyridoxine transport via ECF transporter, periplasmatic
   ATP [cytosol] + H2O [cytosol] + Pyridoxine [periplasm] → ADP [cytosol] + H+ [cytosol] + phosphate [cytosol] + Pyridoxine [cytosol]

913. Pyridoxal diffusion extracellular to periplasm
   Pyridoxal [extracellular space] ⇌ Pyridoxal [periplasm]

914. Pyridoxal transport via ECF transporter, periplasmatic
   ATP [cytosol] + H2O [cytosol] + Pyridoxal [periplasm] → ADP [cytosol] + H+ [cytosol] + phosphate [cytosol] + Pyridoxal [cytosol]

915. Lactam N-Glucuronide Of R406 diffusion extracellular to periplasm
   Lactam N-Glucuronide Of R406 [extracellular space] ⇌ Lactam N-Glucuronide Of R406 [periplasm]

916. Glucuronate transport in via proton symport Lactam N-Glucuronide Of R406, periplasmatic
   H+ [periplasm] + Lactam N-Glucuronide Of R406 [periplasm] → H+ [cytosol] + Lactam N-Glucuronide Of R406 [cytosol]

917. beta-glucuronidase reaction product export R406, periplasmatic
   R406 [cytosol] → R406 [periplasm]

918. R406 diffusion extracellular to periplasm
   R406 [extracellular space] ⇌ R406 [periplasm]

919. Glucuronide R529 diffusion extracellular to periplasm
   Glucuronide R529 [extracellular space] ⇌ Glucuronide R529 [periplasm]

920. Glucuronate transport in via proton symport Glucuronide R529, periplasmatic
   H+ [periplasm] + Glucuronide R529 [periplasm] → H+ [cytosol] + Glucuronide R529 [cytosol]

921. beta-glucuronidase reaction product export R529, periplasmatic
   R529 [cytosol] → R529 [periplasm]

922. R529 diffusion extracellular to periplasm
   R529 [extracellular space] ⇌ R529 [periplasm]

923. R788 (Fostamatinib) diffusion extracellular to periplasm
   R788 (Fostamatinib) [extracellular space] ⇌ R788 (Fostamatinib) [periplasm]

924. regorafenib-N-?î?Ö-glucuronide diffusion extracellular to periplasm
   regorafenib-N-ß-glucuronide [extracellular space] ⇌ regorafenib-N-ß-glucuronide [periplasm]

925. Glucuronate transport in via proton symport regorafenib-glucuronide, periplasmatic
   H+ [periplasm] + regorafenib-N-ß-glucuronide [periplasm] → H+ [cytosol] + regorafenib-N-ß-glucuronide [cytosol]

926. beta-glucuronidase reaction product export regorafenib, periplasmatic
   Regorafenib [cytosol] → Regorafenib [periplasm]

927. Regorafenib diffusion extracellular to periplasm
   Regorafenib [extracellular space] ⇌ Regorafenib [periplasm]

928. Repaglinide Acyl-Beta-D-Glucuronide diffusion extracellular to periplasm
   Repaglinide Acyl-Beta-D-Glucuronide [extracellular space] ⇌ Repaglinide Acyl-Beta-D-Glucuronide [periplasm]

929. Glucuronate transport in via proton symport Repaglinide Acyl-Beta-D-Glucuronide, periplasmatic
   H+ [periplasm] + Repaglinide Acyl-Beta-D-Glucuronide [periplasm] → H+ [cytosol] + Repaglinide Acyl-Beta-D-Glucuronide [cytosol]

930. beta-glucuronidase reaction product export Repaglinide, periplasmatic
   Repaglinide [cytosol] → Repaglinide [periplasm]

931. Repaglinide diffusion extracellular to periplasm
   Repaglinide [extracellular space] ⇌ Repaglinide [periplasm]

932. Riboflavin diffusion extracellular to periplasm
   Riboflavin [extracellular space] ⇌ Riboflavin [periplasm]

933. riboflavin transport in via proton symport reversible, periplasmatic
   H+ [periplasm] + Riboflavin [periplasm] ⇌ H+ [cytosol] + Riboflavin [cytosol]

934. D-ribose diffusion extracellular to periplasm
   D-ribose [extracellular space] ⇌ D-ribose [periplasm]

935. D-ribose transport via ABC system, periplasmatic, EC 3.6.3.17
   ATP [cytosol] + H2O [cytosol] + D-ribose [periplasm] → ADP [cytosol] + H+ [cytosol] + phosphate [cytosol] + D-ribose [cytosol]

936. D-ribose transport out via ABC system, periplasmatic
   ATP [cytosol] + H2O [cytosol] + D-ribose [cytosol] → ADP [cytosol] + H+ [cytosol] + phosphate [cytosol] + D-ribose [periplasm]

937. L-Rhamnose diffusion extracellular to periplasm
   L-Rhamnose [extracellular space] ⇌ L-Rhamnose [periplasm]

938. L-rhamnose transport via proton symport, periplasmatic
   H+ [periplasm] + L-Rhamnose [periplasm] ⇌ H+ [cytosol] + L-Rhamnose [cytosol]